One subsystem of 2702.147 (emmamglass/Gardnerella_Pangenome), a genome-scale metabolic model of Gardnerella vaginalis: 3 reactions and 3 genes.
The model file names no subsystems; reactions are grouped by the subsystem or pathway that their identifiers have in BiGG, VMH, KEGG or MetaCyc, so a group may be only a fragment of its pathway.
The model names genes by KEGG entries, such as cthm:CFE_0172. These are probably homologs, not this organism's own genes.

- Reducedferredoxin + CO2 + 3 H+ <=> CO + Oxidizedferredoxin + H2O in the cytosol. carbon-monoxide,water:ferredoxin oxidoreductase (EC 1.2.7.4), encoded by cthm:CFE_0172.
- H4MPT + L-Serine <=> 5,10-Methylenetetrahydromethanopterin + H2O + Glycine in the cytosol. 5,10-methylenetetrahydromethanopterin:glycine hydroxymethyltransferase (EC 2.1.2.-, 2.1.2.1), encoded by emt:CPZ25_004365.
- Glycerone-phosphate + Glyceraldehyde3-phosphate <=> D-fructose-1,6-bisphosphate in the cytosol. Fructose-Bisphosphate Aldolase, Putative (EC 4.1.2.13), encoded by gva:HMPREF0424_0114.

Subsystem: Methane metabolism